Fatty acid metabolism - Neptunomonas phycophila Scap09
KEGG pathway nphy01212
Organism: Neptunomonas phycophila Scap09 (Prokaryotes > Bacteria > other Gammaproteobacteria > Oceanospirillales)
Genes are placed on KEGG's reference pathway by orthology. The organism may not use every step.
Only part of this genome's gene assignments is listed here.
Class: Pathway map

## Reactions
  Acetyl-[acyl-carrier protein] + Malonyl-[acyl-carrier protein] => Acetoacetyl-[acp]. Acetyl-[acyl-carrier protein] + Malonyl-[acyl-carrier protein] <=> Acetoacetyl-[acp] + CO2 + Acyl-carrier protein (R04355, EC 2.3.1.179). Catalysed by 3-oxoacyl-[acyl-carrier-protein] synthase II: fabF (FLM49_09770).
  (3R)-3-Hydroxybutanoyl-[acyl-carrier protein] => But-2-enoyl-[acyl-carrier protein]. (3R)-3-Hydroxybutanoyl-[acyl-carrier protein] <=> But-2-enoyl-[acyl-carrier protein] + H2O (R04428, EC 4.2.1.59). Catalysed by 3-hydroxyacyl-[acyl-carrier protein] dehydratase / trans-2-decenoyl-[acyl-carrier protein] isomerase: fabA (FLM49_00595).
  Butyryl-[acp] + Malonyl-[acyl-carrier protein] => 3-Oxohexanoyl-[acp]. Butyryl-[acp] + Malonyl-[acyl-carrier protein] <=> 3-Oxohexanoyl-[acp] + CO2 + Acyl-carrier protein (R04952, EC 2.3.1.179). Catalysed by 3-oxoacyl-[acyl-carrier-protein] synthase II: fabF.
  (3R)-3-Hydroxyhexanoyl-[acyl-carrier protein] => trans-Hex-2-enoyl-[acp]. (3R)-3-Hydroxyhexanoyl-[acyl-carrier protein] <=> trans-Hex-2-enoyl-[acp] + H2O (R04954, EC 4.2.1.59). Catalysed by 3-hydroxyacyl-[acyl-carrier protein] dehydratase / trans-2-decenoyl-[acyl-carrier protein] isomerase: fabA.
  Hexanoyl-[acp] + Malonyl-[acyl-carrier protein] => 3-Oxooctanoyl-[acp]. Hexanoyl-[acp] + Malonyl-[acyl-carrier protein] <=> 3-Oxooctanoyl-[acp] + CO2 + Acyl-carrier protein (R04957, EC 2.3.1.179). Catalysed by 3-oxoacyl-[acyl-carrier-protein] synthase II: fabF.
  (3R)-3-Hydroxyoctanoyl-[acyl-carrier protein] => trans-Oct-2-enoyl-[acp]. (3R)-3-Hydroxyoctanoyl-[acyl-carrier protein] <=> trans-Oct-2-enoyl-[acp] + H2O (R04537, EC 4.2.1.59). Catalysed by 3-hydroxyacyl-[acyl-carrier protein] dehydratase / trans-2-decenoyl-[acyl-carrier protein] isomerase: fabA.
  Octanoyl-[acp] + Malonyl-[acyl-carrier protein] => 3-Oxodecanoyl-[acp]. Octanoyl-[acp] + Malonyl-[acyl-carrier protein] <=> 3-Oxodecanoyl-[acp] + CO2 + Acyl-carrier protein (R04960, EC 2.3.1.179). Catalysed by 3-oxoacyl-[acyl-carrier-protein] synthase II: fabF.
  (3R)-3-Hydroxydecanoyl-[acyl-carrier protein] => trans-Dec-2-enoyl-[acp]. (3R)-3-Hydroxydecanoyl-[acyl-carrier protein] <=> trans-Dec-2-enoyl-[acp] + H2O (R04535, EC 4.2.1.59). Catalysed by 3-hydroxyacyl-[acyl-carrier protein] dehydratase / trans-2-decenoyl-[acyl-carrier protein] isomerase: fabA.
  Decanoyl-[acp] + Malonyl-[acyl-carrier protein] => 3-Oxododecanoyl-[acp]. Decanoyl-[acp] + Malonyl-[acyl-carrier protein] <=> 3-Oxododecanoyl-[acp] + CO2 + Acyl-carrier protein (R04963, EC 2.3.1.179). Catalysed by 3-oxoacyl-[acyl-carrier-protein] synthase II: fabF.
  (3R)-3-Hydroxydodecanoyl-[acyl-carrier protein] => trans-Dodec-2-enoyl-[acp]. (3R)-3-Hydroxydodecanoyl-[acyl-carrier protein] <=> trans-Dodec-2-enoyl-[acp] + H2O (R04965, EC 4.2.1.59). Catalysed by 3-hydroxyacyl-[acyl-carrier protein] dehydratase / trans-2-decenoyl-[acyl-carrier protein] isomerase: fabA.
  Dodecanoyl-[acyl-carrier protein] + Malonyl-[acyl-carrier protein] => 3-Oxotetradecanoyl-[acp]. Dodecanoyl-[acyl-carrier protein] + Malonyl-[acyl-carrier protein] <=> 3-Oxotetradecanoyl-[acp] + CO2 + Acyl-carrier protein (R04726, EC 2.3.1.179). Catalysed by 3-oxoacyl-[acyl-carrier-protein] synthase II: fabF.
  (3R)-3-Hydroxytetradecanoyl-[acyl-carrier protein] => trans-Tetradec-2-enoyl-[acp]. (3R)-3-Hydroxytetradecanoyl-[acyl-carrier protein] <=> trans-Tetradec-2-enoyl-[acp] + H2O (R04568, EC 4.2.1.59). Catalysed by 3-hydroxyacyl-[acyl-carrier protein] dehydratase / trans-2-decenoyl-[acyl-carrier protein] isomerase: fabA.
  Tetradecanoyl-[acp] + Malonyl-[acyl-carrier protein] => 3-Oxohexadecanoyl-[acp]. Tetradecanoyl-[acp] + Malonyl-[acyl-carrier protein] <=> 3-Oxohexadecanoyl-[acp] + CO2 + Acyl-carrier protein (R04968, EC 2.3.1.179). Catalysed by 3-oxoacyl-[acyl-carrier-protein] synthase II: fabF.
  (3R)-3-Hydroxypalmitoyl-[acyl-carrier protein] => trans-Hexadec-2-enoyl-[acp]. (3R)-3-Hydroxypalmitoyl-[acyl-carrier protein] <=> trans-Hexadec-2-enoyl-[acp] + H2O (R04544, EC 4.2.1.59). Catalysed by 3-hydroxyacyl-[acyl-carrier protein] dehydratase / trans-2-decenoyl-[acyl-carrier protein] isomerase: fabA.
  Hexadecanoyl-[acp] => 3-Oxostearoyl-[acp]. Hexadecanoyl-[acp] + Malonyl-[acyl-carrier protein] <=> 3-Oxostearoyl-[acp] + Acyl-carrier protein + CO2 (R07762, EC 2.3.1.179). Catalysed by 3-oxoacyl-[acyl-carrier-protein] synthase II: fabF.
